Transport, Inner Membrane in an organism or community that the file does not name (part 1 of 2)
Subsystem of P3_B4 (Mvgnu/glyclact), a genome-scale metabolic model of an organism or community that the file does not name. It holds 238 reactions and 103 genes.
The model file names no subsystems; reactions are grouped by the subsystem or pathway that their identifiers have in BiGG, VMH, KEGG or MetaCyc, so a group may be only a fragment of its pathway.

reaction | equation | compartment | EC | gene rule | PMID
12DGR140tipp: 1,2 diacylglycerol transport via flipping (periplasm to cytoplasm, n-C14:0) | 1,2-Diacyl-sn-glycerol (ditetradecanoyl, n-C14:0) [periplasm] → 1,2-Diacyl-sn-glycerol (ditetradecanoyl, n-C14:0) [cytosol] | several | - | - | -
12DGR160tipp: 1,2 diacylglycerol transport via flipping (periplasm to cytoplasm, n-C16:0) | 1,2-Diacyl-sn-glycerol (dihexadecanoyl, n-C16:0) [periplasm] → 1,2-Diacyl-sn-glycerol (dihexadecanoyl, n-C16:0) [cytosol] | several | - | - | -
12DGR180tipp: 1,2 diacylglycerol transport via flipping (periplasm to cytoplasm, n-C18:0) | 1,2-Diacyl-sn-glycerol (dioctadecanoyl, n-C18:0) [periplasm] → 1,2-Diacyl-sn-glycerol (dioctadecanoyl, n-C18:0) [cytosol] | several | - | - | -
12DGR181tipp: 1,2 diacylglycerol transport via flipping (periplasm to cytoplasm, n-C18:1) | 1,2-Diacyl-sn-glycerol (dioctadec-11-enoyl, n-C18:1) [periplasm] → 1,2-Diacyl-sn-glycerol (dioctadec-11-enoyl, n-C18:1) [cytosol] | several | - | - | -
13PPDtpp: 1,3-propanediol transporter (facilitated diffusion, periplasm) | 1,3-Propanediol [periplasm] ⇌ 1,3-Propanediol [cytosol] | several | - | - | -
14GLUCANabcpp: 1,4-alpha-D-glucan transport via ABC system (periplasm) | 1,4-alpha-D-glucan [periplasm] + ATP [cytosol] + H2O [cytosol] → 1,4-alpha-D-glucan [cytosol] + ADP [cytosol] + H+ [cytosol] + Phosphate [cytosol] | several | - | IMMFLOJA_02792 | -
25DKGLCNt2rpp: 2 5 diketo D gluconate transport via proton symport  reversible  periplasm | 2,5-diketo-D-gluconate [periplasm] + H+ [periplasm] → 2,5-diketo-D-gluconate [cytosol] + H+ [cytosol] | several | - | - | -
2AGPA141tipp: 2-Acyl-sn-glycero-3-phosphatidate (n-C14:1) transporter via facilitated diffusion (periplasm) | 2-tetradec-7-enoyl-sn-glycerol 3-phosphate [periplasm] → 2-tetradec-7-enoyl-sn-glycerol 3-phosphate [cytosol] | several | - | IMMFLOJA_05720 | -
2AGPA161tipp: 2-Acyl-sn-glycero-3-phosphatidate (n-C16:1) transporter via facilitated diffusion (periplasm) | 2-hexadec-9-enoyl-sn-glycerol 3-phosphate [periplasm] → 2-hexadec-9-enoyl-sn-glycerol 3-phosphate [cytosol] | several | - | IMMFLOJA_05720 | -
2AGPE120tipp: 2-Acyl-sn-glycero-3-phosphoethanolamine (n-C12:0) transporter via facilitated diffusion (periplasm) | 2-Acyl-sn-glycero-3-phosphoethanolamine (n-C12:0) [periplasm] → 2-Acyl-sn-glycero-3-phosphoethanolamine (n-C12:0) [cytosol] | several | - | IMMFLOJA_05720 | -
2AGPE140tipp: 2-Acyl-sn-glycero-3-phosphoethanolamine (n-C14:0) transporter via facilitated diffusion (periplasm) | 2-Acyl-sn-glycero-3-phosphoethanolamine (n-C14:0) [periplasm] → 2-Acyl-sn-glycero-3-phosphoethanolamine (n-C14:0) [cytosol] | several | - | IMMFLOJA_05720 | -
2AGPE141tipp: 2-Acyl-sn-glycero-3-phosphoethanolamine (n-C14:1) transporter via facilitated diffusion (periplasm) | 2-Acyl-sn-glycero-3-phosphoethanolamine (n-C14:1) [periplasm] → 2-Acyl-sn-glycero-3-phosphoethanolamine (n-C14:1) [cytosol] | several | - | IMMFLOJA_05720 | -
2AGPE160tipp: 2-Acyl-sn-glycero-3-phosphoethanolamine (n-C16:0) transporter via facilitated diffusion (periplasm) | 2-Acyl-sn-glycero-3-phosphoethanolamine (n-C16:0) [periplasm] → 2-Acyl-sn-glycero-3-phosphoethanolamine (n-C16:0) [cytosol] | several | - | IMMFLOJA_05720 | -
2AGPE161tipp: 2-Acyl-sn-glycero-3-phosphoethanolamine (n-C16:1) transporter via facilitated diffusion (periplasm) | 2-Acyl-sn-glycero-3-phosphoethanolamine (n-C16:1) [periplasm] → 2-Acyl-sn-glycero-3-phosphoethanolamine (n-C16:1) [cytosol] | several | - | IMMFLOJA_05720 | -
2AGPE180tipp: 2-Acyl-sn-glycero-3-phosphoethanolamine (n-C18:0) transporter via facilitated diffusion (periplasm) | 2-Acyl-sn-glycero-3-phosphoethanolamine (n-C18:0) [periplasm] → 2-Acyl-sn-glycero-3-phosphoethanolamine (n-C18:0) [cytosol] | several | - | IMMFLOJA_05720 | -
2AGPE181tipp: 2-Acyl-sn-glycero-3-phosphoethanolamine (n-C18:1) transporter via facilitated diffusion (periplasm) | 2-Acyl-sn-glycero-3-phosphoethanolamine (n-C18:1) [periplasm] → 2-Acyl-sn-glycero-3-phosphoethanolamine (n-C18:1) [cytosol] | several | - | IMMFLOJA_05720 | -
2AGPG120tipp: 2-Acyl-sn-glycero-3-phosphoglycerol (n-C12:0) transporter via facilitated diffusion (periplasm) | 2-Acyl-sn-glycero-3-phosphoglycerol (n-C12:0) [periplasm] → 2-Acyl-sn-glycero-3-phosphoglycerol (n-C12:0) [cytosol] | several | - | IMMFLOJA_05720 | -
2AGPG140tipp: 2-Acyl-sn-glycero-3-phosphoglycerol (n-C14:0) transporter via facilitated diffusion (periplasm) | 2-Acyl-sn-glycero-3-phosphoglycerol (n-C14:0) [periplasm] → 2-Acyl-sn-glycero-3-phosphoglycerol (n-C14:0) [cytosol] | several | - | IMMFLOJA_05720 | -
2AGPG141tipp: 2-Acyl-sn-glycero-3-phosphoglycerol (n-C14:1) transporter via facilitated diffusion (periplasm) | 2-Acyl-sn-glycero-3-phosphoglycerol (n-C14:1) [periplasm] → 2-Acyl-sn-glycero-3-phosphoglycerol (n-C14:1) [cytosol] | several | - | IMMFLOJA_05720 | -
2AGPG160tipp: 2-Acyl-sn-glycero-3-phosphoglycerol (n-C16:0) transporter via facilitated diffusion (periplasm) | 2-Acyl-sn-glycero-3-phosphoglycerol (n-C16:0) [periplasm] → 2-Acyl-sn-glycero-3-phosphoglycerol (n-C16:0) [cytosol] | several | - | IMMFLOJA_05720 | -
2AGPG161tipp: 2-Acyl-sn-glycero-3-phosphoglycerol (n-C16:1) transporter via facilitated diffusion (periplasm) | 2-Acyl-sn-glycero-3-phosphoglycerol (n-C16:1) [periplasm] → 2-Acyl-sn-glycero-3-phosphoglycerol (n-C16:1) [cytosol] | several | - | IMMFLOJA_05720 | -
2AGPG180tipp: 2-Acyl-sn-glycero-3-phosphoglycerol (n-C18:0) transporter via facilitated diffusion (periplasm) | 2-Acyl-sn-glycero-3-phosphoglycerol (n-C18:0) [periplasm] → 2-Acyl-sn-glycero-3-phosphoglycerol (n-C18:0) [cytosol] | several | - | IMMFLOJA_05720 | -
2AGPG181tipp: 2-Acyl-sn-glycero-3-phosphoglycerol (n-C18:1) transporter via facilitated diffusion (periplasm) | 2-Acyl-sn-glycero-3-phosphoglycerol (n-C18:1) [periplasm] → 2-Acyl-sn-glycero-3-phosphoglycerol (n-C18:1) [cytosol] | several | - | IMMFLOJA_05720 | -
2OBUTt2ipp: 2-oxobutanoate transport out via proton symport (periplasm) | 2-Oxobutanoate [periplasm] + H+ [periplasm] → 2-Oxobutanoate [cytosol] + H+ [cytosol] | several | - | - | -
2PGt6pp: D Glycerate 2 phosphate phosphate antiporter periplasm | D-Glycerate 2-phosphate [periplasm] + Phosphate [cytosol] → D-Glycerate 2-phosphate [cytosol] + Phosphate [periplasm] | several | - | IMMFLOJA_03665 | -
3PGt6pp: 3 Phospho D glycerate phosphate antiporter periplasm | 3-Phospho-D-glycerate [periplasm] + Phosphate [cytosol] → 3-Phospho-D-glycerate [cytosol] + Phosphate [periplasm] | several | - | IMMFLOJA_03665 | -
4HOXPACt2pp_1: 4 hydroxyphenylacetate transport in via proton symport periplasm | 4 Hydroxyphenylacetic acid C8H8O3 [periplasm] + H+ [periplasm] → 4 Hydroxyphenylacetic acid C8H8O3 [cytosol] + H+ [cytosol] | several | - | - | -
ACACt2pp: Acetoacetate transport via proton symport  (periplasm) | Acetoacetate [periplasm] + H+ [periplasm] → Acetoacetate [cytosol] + H+ [cytosol] | several | - | IMMFLOJA_00940 | -
ACNAMt2pp: N-acetylneuraminate proton symport (periplasm) | N-Acetylneuraminate [periplasm] + H+ [periplasm] → N-Acetylneuraminate [cytosol] + H+ [cytosol] | several | - | IMMFLOJA_03251 | -
ACONCt4pp: Citrate transport via sodium symport  periplasm | Cis-Aconitate [periplasm] + Sodium [periplasm] → Cis-Aconitate [cytosol] + Sodium [cytosol] | several | - | IMMFLOJA_04908 | -
ACSERtpp: O-Acetyl-L-serine export via facilitated transport | O-Acetyl-L-serine [cytosol] → O-Acetyl-L-serine [periplasm] | several | - | IMMFLOJA_00699 or IMMFLOJA_03008 or IMMFLOJA_03442 or IMMFLOJA_06268 | -
ACt2rpp: Acetate reversible transport via proton symport (periplasm) | Acetate [periplasm] + H+ [periplasm] → Acetate [cytosol] + H+ [cytosol] | several | - | IMMFLOJA_01187 | -
ADEt2rpp: Adenine transport via proton symport (reversible) (periplasm) | Adenine [periplasm] + H+ [periplasm] → Adenine [cytosol] + H+ [cytosol] | several | - | IMMFLOJA_01415 | -
ADNt2pp: Adenosine transport in via proton symport (periplasm) | Adenosine [periplasm] + H+ [periplasm] → Adenosine [cytosol] + H+ [cytosol] | several | - | IMMFLOJA_04776 | -
AEPabcpp: AEP transport via ABC system periplasm | 2-Aminoethylphosphonate [periplasm] + ATP [cytosol] + H2O [cytosol] → 2-Aminoethylphosphonate [cytosol] + ADP [cytosol] + H+ [cytosol] + Phosphate [cytosol] | several | - | IMMFLOJA_00107 and IMMFLOJA_00109 | -
AKGt2rpp: 2-oxoglutarate reversible transport via symport (periplasm) | 2-Oxoglutarate [periplasm] + H+ [periplasm] → 2-Oxoglutarate [cytosol] + H+ [cytosol] | several | - | IMMFLOJA_04911 | -
ALAALAabcpp: D-alanyl-D-alanine (DalaDala) transport via ABC system (periplasm) | D-Alanyl-D-alanine [periplasm] + ATP [cytosol] + H2O [cytosol] → ADP [cytosol] + D-Alanyl-D-alanine [cytosol] + H+ [cytosol] + Phosphate [cytosol] | several | - | IMMFLOJA_05035 or IMMFLOJA_05532 or (IMMFLOJA_02210 and IMMFLOJA_05671) or (IMMFLOJA_05035 and IMMFLOJA_05671) or (IMMFLOJA_05671 and IMMFLOJA_05672) or (IMMFLOJA_02210 and IMMFLOJA_05035 and IMMFLOJA_05671) | -
ALAabcpp: L-alanine transport via ABC system (periplasm) | L-Alanine [periplasm] + ATP [cytosol] + H2O [cytosol] → ADP [cytosol] + L-Alanine [cytosol] + H+ [cytosol] + Phosphate [cytosol] | several | - | IMMFLOJA_00711 | -
ALAt2pp: L-alanine transport in via proton symport (periplasm) | L-Alanine [periplasm] + H+ [periplasm] → L-Alanine [cytosol] + H+ [cytosol] | several | - | IMMFLOJA_01077 | -
ALLabcpp: D-allose transport via ABC system (periplasm) | D-Allose [periplasm] + ATP [cytosol] + H2O [cytosol] → ADP [cytosol] + D-Allose [cytosol] + H+ [cytosol] + Phosphate [cytosol] | several | - | IMMFLOJA_05598 | -
ARGabcpp: L-arginine transport via ABC system (periplasm) | L-Arginine [periplasm] + ATP [cytosol] + H2O [cytosol] → ADP [cytosol] + L-Arginine [cytosol] + H+ [cytosol] + Phosphate [cytosol] | several | 3.6.3.21 | IMMFLOJA_03896 | -
ARGORNt7pp: Arginine/ornithine antiporter (periplasm) | L-Arginine [periplasm] + Ornithine [cytosol] ⇌ L-Arginine [cytosol] + Ornithine [periplasm] | several | - | IMMFLOJA_02224 | -
ORNabcpp: Ornithine transport via ABC system (periplasm) | ATP [cytosol] + H2O [cytosol] + Ornithine [periplasm] → ADP [cytosol] + H+ [cytosol] + Ornithine [cytosol] + Phosphate [cytosol] | several | 3.6.3.21 | IMMFLOJA_03895 | -
PTRCORNt7pp: Putrescine/ornithine antiporter (periplasm) | Ornithine [cytosol] + Putrescine [periplasm] ⇌ Ornithine [periplasm] + Putrescine [cytosol] | several | - | - | -
ASO3t4pp: Arsenite transporter via sodium antiport (periplasm) | Arsenite [cytosol] + Sodium [periplasm] → Arsenite [periplasm] + Sodium [cytosol] | several | - | IMMFLOJA_00693 | -
ASPt2_3pp: L-asparate transport via proton symport (3 H) (periplasm) | L-Aspartate [periplasm] + 3 H+ [periplasm] → L-Aspartate [cytosol] + 3 H+ [cytosol] | several | - | IMMFLOJA_03876 | -
SUCASPtpp: Succinate:aspartate antiporter (periplasm) | L-Aspartate [periplasm] + Succinate [cytosol] ⇌ L-Aspartate [cytosol] + Succinate [periplasm] | several | - | - | -
SUCCt2_2pp: Succinate transport via proton symport (2 H) (periplasm) | 2 H+ [periplasm] + Succinate [periplasm] → 2 H+ [cytosol] + Succinate [cytosol] | several | - | IMMFLOJA_01187 or IMMFLOJA_03707 | -
SUCCt3pp: Succinate transport out via proton antiport (periplasm) | H+ [periplasm] + Succinate [cytosol] → H+ [cytosol] + Succinate [periplasm] | several | - | - | -
SUCCt2_3pp: Succintate transport via proton symport (3 H) (periplasm) | 3 H+ [periplasm] + Succinate [periplasm] → 3 H+ [cytosol] + Succinate [cytosol] | several | - | IMMFLOJA_03876 | -
SUCFUMtpp: Succinate:fumarate antiporter (periplasm) | Fumarate [periplasm] + Succinate [cytosol] ⇌ Fumarate [cytosol] + Succinate [periplasm] | several | - | IMMFLOJA_03876 | -
ASPt2pp: L-aspartate transport in via proton symport (periplasm) | L-Aspartate [periplasm] + H+ [periplasm] → L-Aspartate [cytosol] + H+ [cytosol] | several | - | IMMFLOJA_00221 | -
BALAt2pp: Beta-alanine transport in via proton symport (periplasm) | Beta-Alanine [periplasm] + H+ [periplasm] → Beta-Alanine [cytosol] + H+ [cytosol] | several | - | IMMFLOJA_01077 | -
BHBtpp: Transport of (r)-3-hydroxybutanoate [extraorganism-cytosol](passive) | (R)-3-Hydroxybutanoate [periplasm] + H+ [periplasm] → (R)-3-Hydroxybutanoate [cytosol] + H+ [cytosol] | several | - | IMMFLOJA_02164 | -
RHA40tpp: R 3 Hydroxy acid transport diffusion C40   periplasm | (R)-3-Hydroxybutanoate [periplasm] ⇌ (R)-3-Hydroxybutanoate [cytosol] | several | - | - | -
BTOHt2rpp: Butanol transport via proton symport (periplasm) | Butanol [periplasm] + H+ [periplasm] → Butanol [cytosol] + H+ [cytosol] | several | - | - | -
BUTSO3abcpp: Butanesulfonate transport via ABC system (periplasm) | ATP [cytosol] + Butanesulfonate [periplasm] + H2O [cytosol] → ADP [cytosol] + Butanesulfonate [cytosol] + H+ [cytosol] + Phosphate [cytosol] | several | - | IMMFLOJA_04297 | -
BUTt2rpp: Butyrate transport via proton symport, reversible (periplasm) | Butyrate (n-C4:0) [periplasm] + H+ [periplasm] → Butyrate (n-C4:0) [cytosol] + H+ [cytosol] | several | - | IMMFLOJA_00940 | -
BZALCt2pp: Benzyl alcohol transport in via proton symport (periplasm) | Benzyl alcohol [periplasm] + H+ [periplasm] → Benzyl alcohol [cytosol] + H+ [cytosol] | several | - | - | -
BZALt2pp: Benzaldehyde transport in via proton symport (periplasm) | Benzaldehyde [periplasm] + H+ [periplasm] → Benzaldehyde [cytosol] + H+ [cytosol] | several | - | - | -
BZt1pp: Benzoate transport in via proton symport (periplasm) | Benzoate [periplasm] + H+ [periplasm] → Benzoate [cytosol] + H+ [cytosol] | several | - | IMMFLOJA_03899 | -
CATECHOLtpp: Catechol transport via diffusion   periplasm | Catechol [periplasm] ⇌ Catechol [cytosol] | several | - | - | -
CD2t4pp: Cadmium (Cd+2) transport out via proton antiport (periplasm) | Cadmium [cytosol] + H+ [periplasm] + Potassium [periplasm] → Cadmium [periplasm] + H+ [cytosol] + Potassium [cytosol] | several | - | IMMFLOJA_01894 or IMMFLOJA_02952 or (IMMFLOJA_01743 and IMMFLOJA_01894) or (IMMFLOJA_01743 and IMMFLOJA_02952) | -
CGLYabcpp: L-Cysteinylglycine (Cys-Gly) transport via ABC system (periplasm) | ATP [cytosol] + Cys Gly [periplasm] + H2O [cytosol] → ADP [cytosol] + Cys Gly [cytosol] + H+ [cytosol] + Phosphate [cytosol] | several | - | IMMFLOJA_05532 or (IMMFLOJA_02210 and IMMFLOJA_05671) or (IMMFLOJA_05035 and IMMFLOJA_05671) or (IMMFLOJA_05671 and IMMFLOJA_05672) or (IMMFLOJA_02210 and IMMFLOJA_05035 and IMMFLOJA_05671) | -
CITt4pp_1: Citrate transport via sodium symport  periplasm | Citrate [periplasm] + Sodium [periplasm] → Citrate [cytosol] + Sodium [cytosol] | several | - | IMMFLOJA_04908 | -
CO2tpp: CO2 transporter via diffusion (periplasm) | CO2 [periplasm] ⇌ CO2 [cytosol] | several | - | none (spontaneous) | -
COBALTt4pp: Cobalt transport out via proton antiporter (periplasm) | Co2+ [cytosol] + H+ [periplasm] + Potassium [periplasm] → Co2+ [periplasm] + H+ [cytosol] + Potassium [cytosol] | several | - | IMMFLOJA_01894 or IMMFLOJA_02952 or (IMMFLOJA_01743 and IMMFLOJA_01894) or (IMMFLOJA_01743 and IMMFLOJA_02952) | -
CRNabcpp: L-carnitine transport via ABC system (periplasm) | ATP [cytosol] + L-Carnitine [periplasm] + H2O [cytosol] → ADP [cytosol] + L-Carnitine [cytosol] + H+ [cytosol] + Phosphate [cytosol] | several | - | IMMFLOJA_02657 | -
CUabcpp: Copper transport via ABC system (periplasm) | ATP [cytosol] + Copper [periplasm] + H2O [cytosol] → ADP [cytosol] + Copper [cytosol] + H+ [cytosol] + Phosphate [cytosol] | several | 3.6.3.4 | IMMFLOJA_04564 | -
CYANt2pp: Cyanate transport via proton symport  periplasm | Hydrogen cyanide [periplasm] + H+ [periplasm] → Hydrogen cyanide [cytosol] + H+ [cytosol] | several | - | - | -
CYNTt2pp: Cyanate transport via proton symport (periplasm) | Cyanate [periplasm] + H+ [periplasm] → Cyanate [cytosol] + H+ [cytosol] | several | - | - | -
CYTDt2pp: Cytidine transport in via proton symport (periplasm) | Cytidine [periplasm] + H+ [periplasm] → Cytidine [cytosol] + H+ [cytosol] | several | - | IMMFLOJA_04776 | -
DADNt2pp: Deoxyadenosine transport in via proton symport (periplasm) | Deoxyadenosine [periplasm] + H+ [periplasm] → Deoxyadenosine [cytosol] + H+ [cytosol] | several | - | IMMFLOJA_04776 | -
DALAt2pp: D-alanine transport in via proton symport (periplasm) | D-Alanine [periplasm] + H+ [periplasm] → D-Alanine [cytosol] + H+ [cytosol] | several | - | IMMFLOJA_01077 | -
DAPabcpp: M-diaminopimelic acid ABC transport (periplasm) | Meso-2,6-Diaminoheptanedioate [periplasm] + ATP [cytosol] + H2O [cytosol] → Meso-2,6-Diaminoheptanedioate [cytosol] + ADP [cytosol] + H+ [cytosol] + Phosphate [cytosol] | several | - | IMMFLOJA_03895 | -
DCYTt2pp: Deoxycytidine transport in via proton symport (periplasm) | Deoxycytidine [periplasm] + H+ [periplasm] → Deoxycytidine [cytosol] + H+ [cytosol] | several | - | IMMFLOJA_04776 | -
DSERt2pp: D-serine transport in via proton symport (periplasm) | H+ [periplasm] + D-Serine [periplasm] → H+ [cytosol] + D-Serine [cytosol] | several | - | IMMFLOJA_01077 | -
DURIt2pp: Deoxyuridine transport in via proton symport (periplasm) | Deoxyuridine [periplasm] + H+ [periplasm] → Deoxyuridine [cytosol] + H+ [cytosol] | several | - | IMMFLOJA_04776 | -
D_LACt2pp: D-lactate transport via proton symport (periplasm) | H+ [periplasm] + D-Lactate [periplasm] → H+ [cytosol] + D-Lactate [cytosol] | several | - | IMMFLOJA_03695 | -
ETHSO3abcpp: Ethanesulfonate transport via ABC system (periplasm) | ATP [cytosol] + Ethanesulfonate [periplasm] + H2O [cytosol] → ADP [cytosol] + Ethanesulfonate [cytosol] + H+ [cytosol] + Phosphate [cytosol] | several | - | IMMFLOJA_04297 | -
ETOHtrpp: Ethanol reversible transport via diffusion (periplasm) | Ethanol [periplasm] ⇌ Ethanol [cytosol] | several | - | none (spontaneous) | -
FACOAL40It2pp: Fatty-acid--CoA ligase (isobutanoate transport via vectoral Co-A coupling) | ATP [cytosol] + CoA [cytosol] + H+ [periplasm] + Isobutyrate [periplasm] → AMP [cytosol] + H+ [cytosol] + Isobutyryl-CoA [cytosol] + Diphosphate [cytosol] | several | - | - | -
FACOAL50It2pp: Fatty-acid--CoA ligase (isovalerate transport via vectoral Co-A coupling) | 3-Methylbutanoic acid [periplasm] + ATP [cytosol] + CoA [cytosol] + H+ [periplasm] → AMP [cytosol] + H+ [cytosol] + Isovaleryl-CoA [cytosol] + Diphosphate [cytosol] | several | - | - | -
FACOAL50t2pp: Fatty-acid--CoA ligase (pentanoate / valerate transport via vectoral Co-A coupling) | ATP [cytosol] + CoA [cytosol] + H+ [periplasm] + Pentanoate [periplasm] → AMP [cytosol] + H+ [cytosol] + Diphosphate [cytosol] + Pentanoyl-CoA [cytosol] | several | - | - | -
FADt: FAD transporter, periplasm | FAD [cytosol] → FAD [periplasm] | several | - | IMMFLOJA_03598 | -
FALDtpp: Formaldehyde transport via diffusion (periplasm) | Formaldehyde [periplasm] ⇌ Formaldehyde [cytosol] | several | - | none (spontaneous) | -
FBACabcpp: Ferribactin  ABC system  cytoplasm to periplasm | ATP [cytosol] + Ferribactin Pputida KT2440 specific [cytosol] + H2O [cytosol] → ADP [cytosol] + Ferribactin Pputida KT2440 specific [periplasm] + H+ [cytosol] + Phosphate [cytosol] | several | - | IMMFLOJA_02704 | -
FE3Gabcpp: Iron (III) transport via ABC system (GTP) (periplasm) | Iron (Fe3+) [periplasm] + GTP [cytosol] + H2O [cytosol] → Iron (Fe3+) [cytosol] + GDP [cytosol] + H+ [cytosol] + Phosphate [cytosol] | several | - | IMMFLOJA_00295 | -
FEENTER2tpp: Enterochelin transport2 via ABC system periplasm | ATP [cytosol] + Enterochelin [cytosol] + H2O [cytosol] → ADP [cytosol] + Enterochelin [periplasm] + H+ [cytosol] + Phosphate [cytosol] | several | - | IMMFLOJA_01260 | -
FEENTERtpp: Enterochelin transport (secretion) | Enterochelin [cytosol] + H+ [periplasm] → Enterochelin [periplasm] + H+ [cytosol] | several | - | IMMFLOJA_04951 | -
FMNt: FMN transporter, periplasm | FMN C17H19N4O9P [cytosol] → FMN C17H19N4O9P [periplasm] | several | - | IMMFLOJA_03598 | -
FORtppi: Formate transport via diffusion (cytoplasm to periplasm) | Formate [cytosol] → Formate [periplasm] | several | - | - | -
OXFOt4pp: Oxalate:Formate antiporter (periplasm) | Formate [cytosol] + Oxalate [periplasm] ⇌ Formate [periplasm] + Oxalate [cytosol] | several | - | IMMFLOJA_02295 | -
FUMt2_3pp: Fumarate transport via proton symport (3 H) (periplasm) | Fumarate [periplasm] + 3 H+ [periplasm] → Fumarate [cytosol] + 3 H+ [cytosol] | several | - | IMMFLOJA_03876 | -
G3PCabcpp: Sn-glycerol-3-phosphocholine transport via ABC system (periplasm) | ATP [cytosol] + Sn-Glycero-3-phosphocholine [periplasm] + H2O [cytosol] → ADP [cytosol] + Sn-Glycero-3-phosphocholine [cytosol] + H+ [cytosol] + Phosphate [cytosol] | several | - | IMMFLOJA_02792 | -
G3PEabcpp: Sn-glycerol-3-phosphoethanolamine transport via ABC system (periplasm) | ATP [cytosol] + Sn-Glycero-3-phosphoethanolamine [periplasm] + H2O [cytosol] → ADP [cytosol] + Sn-Glycero-3-phosphoethanolamine [cytosol] + H+ [cytosol] + Phosphate [cytosol] | several | - | IMMFLOJA_02792 | -
G3PGabcpp: Sn-glycerol-3-phosphoglycerol transport via ABC system (periplasm) | ATP [cytosol] + Glycerophosphoglycerol [periplasm] + H2O [cytosol] → ADP [cytosol] + Glycerophosphoglycerol [cytosol] + H+ [cytosol] + Phosphate [cytosol] | several | - | IMMFLOJA_02792 | -
G3PIabcpp: Sn-glycerol-3-phosphoethanolamine transport via ABC system (periplasm) | ATP [cytosol] + Sn-Glycero-3-phospho-1-inositol [periplasm] + H2O [cytosol] → ADP [cytosol] + Sn-Glycero-3-phospho-1-inositol [cytosol] + H+ [cytosol] + Phosphate [cytosol] | several | - | IMMFLOJA_02792 | -
G3PSabcpp: Sn-glycerol-3-phosphoserine transport via ABC system (periplasm) | ATP [cytosol] + Glycerophosphoserine [periplasm] + H2O [cytosol] → ADP [cytosol] + Glycerophosphoserine [cytosol] + H+ [cytosol] + Phosphate [cytosol] | several | - | IMMFLOJA_02792 | -
GALCTt2rpp: D-galactarte transport via proton symport, reversible (periplasm) | D-Galactarate [periplasm] + H+ [periplasm] → D-Galactarate [cytosol] + H+ [cytosol] | several | - | IMMFLOJA_01109 | -
GALURt2rpp: D-galacturonate transport via proton symport, reversible (periplasm) | D-Galacturonate [periplasm] + H+ [periplasm] → D-Galacturonate [cytosol] + H+ [cytosol] | several | - | - | -
GALabcpp: D-galactose transport via ABC system (periplasm) | ATP [cytosol] + D-Galactose [periplasm] + H2O [cytosol] → ADP [cytosol] + D-Galactose [cytosol] + H+ [cytosol] + Phosphate [cytosol] | several | 3.6.3.17 | IMMFLOJA_05598 or IMMFLOJA_05599 | -
GLCNt2rpp: D-gluconate transport via proton symport, reversible (periplasm) | D-Gluconate [periplasm] + H+ [periplasm] → D-Gluconate [cytosol] + H+ [cytosol] | several | - | IMMFLOJA_02214 | -
GLCRt2rpp: D-glucarate transport via proton symport, reversible (periplasm) | D-Glucarate [periplasm] + H+ [periplasm] → D-Glucarate [cytosol] + H+ [cytosol] | several | - | IMMFLOJA_01109 | -
GLCabcpp: D-glucose transport via ABC system (periplasm) | ATP [cytosol] + D-Glucose [periplasm] + H2O [cytosol] → ADP [cytosol] + D-Glucose [cytosol] + H+ [cytosol] + Phosphate [cytosol] | several | 3.6.3.17 | IMMFLOJA_02792 or IMMFLOJA_05599 | -
GLNabcpp: L-glutamine transport via ABC system (periplasm) | ATP [cytosol] + L-Glutamine [periplasm] + H2O [cytosol] → ADP [cytosol] + L-Glutamine [cytosol] + H+ [cytosol] + Phosphate [cytosol] | several | 3.6.3.21 | IMMFLOJA_02649 or IMMFLOJA_03896 or (IMMFLOJA_02649 and IMMFLOJA_03896) | -
GLUTARt2rpp: Glutarate reversible transport via symport  periplasm | Glutarate [periplasm] + H+ [periplasm] → Glutarate [cytosol] + H+ [cytosol] | several | - | IMMFLOJA_04911 | -
GLUt2rpp: L-glutamate transport via proton symport, reversible (periplasm) | L-Glutamate [periplasm] + H+ [periplasm] → L-Glutamate [cytosol] + H+ [cytosol] | several | - | IMMFLOJA_00173 or IMMFLOJA_00221 | -
GLYC3Pabcpp: Sn-Glycerol 3-phosphate transport via ABC system (periplasm) | ATP [cytosol] + Glycerol 3-phosphate [periplasm] + H2O [cytosol] → ADP [cytosol] + Glycerol 3-phosphate [cytosol] + H+ [cytosol] + Phosphate [cytosol] | several | 3.6.3.20 | IMMFLOJA_02792 | -
GLYCLTt2rpp: Glycolate transport via proton symport, reversible (periplasm) | Glycolate [periplasm] + H+ [periplasm] → Glycolate [cytosol] + H+ [cytosol] | several | - | IMMFLOJA_03695 | -
GLYCtpp: Glycerol transport via channel (periplasm) | Glycerol [cytosol] ⇌ Glycerol [periplasm] | several | - | none (spontaneous) | -
GLYt2pp: Glycine transport in via proton symport (periplasm) | Glycine [periplasm] + H+ [periplasm] → Glycine [cytosol] + H+ [cytosol] | several | - | IMMFLOJA_01077 | -
GUAt2pp: Guanine transport in via proton symport (periplasm) | Guanine [periplasm] + H+ [periplasm] → Guanine [cytosol] + H+ [cytosol] | several | - | IMMFLOJA_01415 | -
GUAtpp: Guanine transport via diffusion (periplasm) | Guanine [periplasm] ⇌ Guanine [cytosol] | several | - | - | -
H2CO3_NAt_syn: Bicarbonate transport (Na/HCO3 cotransport periplasme) | Bicarbonate [periplasm] + Sodium [periplasm] → Bicarbonate [cytosol] + Sodium [cytosol] | several | - | IMMFLOJA_05687 | -
H2Otpp: H2O transport via diffusion (periplasm) | H2O [periplasm] ⇌ H2O [cytosol] | several | - | IMMFLOJA_01831 (can also be spontaneous) | -
HEXt2rpp: Hexanoate transport via proton symport, reversible (periplasm) | H+ [periplasm] + Hexanoate (n-C6:0) [periplasm] → H+ [cytosol] + Hexanoate (n-C6:0) [cytosol] | several | - | IMMFLOJA_00940 | -
HISt2rpp: L-histidine reversible transport via proton symport (periplasm) | H+ [periplasm] + L-Histidine [periplasm] → H+ [cytosol] + L-Histidine [cytosol] | several | - | IMMFLOJA_00762 | -
HXANt2pp: Hypoxanthine transport in via proton symport (periplasm) | H+ [periplasm] + Hypoxanthine [periplasm] → H+ [cytosol] + Hypoxanthine [cytosol] | several | - | IMMFLOJA_01415 | -
HYXNtpp: Hypoxanthine transport (periplasm) | Hypoxanthine [periplasm] ⇌ Hypoxanthine [cytosol] | several | - | - | -
ICITt4pp: Citrate transport via sodium symport  periplasm | Isocitrate [periplasm] + Sodium [periplasm] → Isocitrate [cytosol] + Sodium [cytosol] | several | - | IMMFLOJA_04908 | -
INSt2pp: Inosine transport in via proton symport (periplasm) | H+ [periplasm] + Inosine [periplasm] → H+ [cytosol] + Inosine [cytosol] | several | - | IMMFLOJA_04776 | -
ISETACabcpp: Isethionate transport via ABC system (periplasm) | ATP [cytosol] + H2O [cytosol] + Isethionic acid [periplasm] → ADP [cytosol] + H+ [cytosol] + Isethionic acid [cytosol] + Phosphate [cytosol] | several | - | IMMFLOJA_04297 | -
LCTSt3ipp: Lactose transport via proton aniport (periplasm) | H+ [periplasm] + Lactose [cytosol] → H+ [cytosol] + Lactose [periplasm] | several | - | IMMFLOJA_04768 or IMMFLOJA_05271 | -
LCYSTabcpp: L-cysteate transport via ABC system (periplasm) | L-Cysteate [periplasm] + ATP [cytosol] + H2O [cytosol] → L-Cysteate [cytosol] + ADP [cytosol] + H+ [cytosol] + Phosphate [cytosol] | several | - | IMMFLOJA_04297 | -
L_LACt2rpp: L-lactate reversible transport via proton symport (periplasm) | H+ [periplasm] + L-Lactate [periplasm] → H+ [cytosol] + L-Lactate [cytosol] | several | - | IMMFLOJA_03695 | -
MALTHXabcpp: Maltohexaose transport via ABC system (periplasm) | ATP [cytosol] + H2O [cytosol] + Maltohexaose [periplasm] → ADP [cytosol] + H+ [cytosol] + Maltohexaose [cytosol] + Phosphate [cytosol] | several | - | IMMFLOJA_02792 | -
MALTabcpp: Maltose transport via ABC system (periplasm) | ATP [cytosol] + H2O [cytosol] + Maltose [periplasm] → ADP [cytosol] + H+ [cytosol] + Maltose [cytosol] + Phosphate [cytosol] | several | 3.6.3.19 | IMMFLOJA_02792 | -
MEOHtrpp: Methanol reversible transport via diffusion (periplasm) | Methanol [periplasm] ⇌ Methanol [cytosol] | several | - | none (spontaneous) | -
METDabcpp: D-methionine transport via ABC system (periplasm) | ATP [cytosol] + H2O [cytosol] + D-Methionine [periplasm] → ADP [cytosol] + H+ [cytosol] + D-Methionine [cytosol] + Phosphate [cytosol] | several | - | IMMFLOJA_03744 or IMMFLOJA_05400 or (IMMFLOJA_05083 and IMMFLOJA_05084) or (IMMFLOJA_05083 and IMMFLOJA_05400) or (IMMFLOJA_05083 and IMMFLOJA_05085 and IMMFLOJA_05400) | -